One subsystem of SRR9274662.asm1 (Gibbons-Lab/2021_microbiome_course_data), a genome-scale metabolic model of an organism or community that the file does not name: 4 reactions and 5 genes.
The model file names no subsystems; reactions are grouped by the subsystem or pathway that their identifiers have in BiGG, VMH, KEGG or MetaCyc, so a group may be only a fragment of its pathway.

1. FMN reductase  NADPH dependent
   FMN C17H19N4O9P + H+ + NADPH → Flavin mononucleotide reduced C17H21N4O9P + NADP+  (cytosol)
   Genes: k141_23_96

2. Menaquinol oxidase  71 protons
   2 H+ [cytosol] + Menaquinol 7 [cytosol] + 0.5 O2 [cytosol] → H2O [cytosol] + 2 H+ [extracellular space] + Menaquinone 7 [cytosol]
   Genes: k141_90_265 or (k141_105_45 and k141_90_265)

3. NADH dehydrogenase  Menaquinone 7  no proton
   H+ + Menaquinone 7 + NADH → Menaquinol 7 + NAD+  (cytosol)
   Genes: k141_12_121

4. Nitrate reductase
   2 H+ [cytosol] + Menaquinol 7 [cytosol] + Nitrate [cytosol] → H2O [cytosol] + 2 H+ [extracellular space] + Menaquinone 7 [cytosol] + Nitrite [cytosol]
   Genes: k141_71_20

Subsystem: Membrane bioenergetics